Arginine biosynthesis in Saccharomyces cerevisiae S288C
Subsystem of RBA model of The Consensus Genome-Scale Metabolic Model of Yeast (SchubertP/DeleteriousGenes), a genome-scale metabolic model of Saccharomyces cerevisiae S288C. It holds 12 reactions and 9 genes.

1. N-acteylglutamate synthase (iso1), EC 2.3.1.1, 2.3.1.35
   acetyl-CoA [mitochondrion] + L-glutamate [mitochondrion] + rev efficiency ACGSm_iso1_enzyme [cytoplasm] <=> CoA [mitochondrion] + H+ [mitochondrion] + N-acetyl-L-glutamate [mitochondrion] + fwd efficiency ACGSm_iso1_enzyme [cytoplasm]
   Genes: ARG2

2. acetylglutamate kinase, EC 1.2.1.38, 2.7.2.8
   ATP [mitochondrion] + N-acetyl-L-glutamate [mitochondrion] => ADP [mitochondrion] + N-acetyl-L-gamma-glutamyl phosphate [mitochondrion] + fwd efficiency ACGKm_enzyme [cytoplasm]
   Genes: ARG56

3. N-acetyl-g-glutamyl-phosphate reductase, EC 1.2.1.38, 2.7.2.8
   H+ [mitochondrion] + N-acetyl-L-gamma-glutamyl phosphate [mitochondrion] + NADPH [mitochondrion] => 2-acetamido-5-oxopentanoate [mitochondrion] + NADP(+) [mitochondrion] + phosphate [mitochondrion] + fwd efficiency AGPRim_enzyme [cytoplasm]
   Genes: ARG56

4. acteylornithine transaminase, EC 2.6.1.11
   2-acetamido-5-oxopentanoate [mitochondrion] + L-glutamate [mitochondrion] => 2-oxoglutarate [mitochondrion] + N(2)-acetyl-L-ornithine [mitochondrion] + fwd efficiency ACOTAim_enzyme [cytoplasm]
   Genes: ARG8

5. ornithine transacetylase, EC 2.3.1.1, 2.3.1.35
   L-glutamate [mitochondrion] + N(2)-acetyl-L-ornithine [mitochondrion] => N-acetyl-L-glutamate [mitochondrion] + ornithine [mitochondrion] + fwd efficiency ORNTACim_enzyme [cytoplasm]
   Genes: ARG7

6. N-acteylglutamate synthase (iso2), EC 2.3.1.1, 2.3.1.35
   acetyl-CoA [mitochondrion] + L-glutamate [mitochondrion] + rev efficiency ACGSm_iso2_enzyme [cytoplasm] <=> CoA [mitochondrion] + H+ [mitochondrion] + N-acetyl-L-glutamate [mitochondrion] + fwd efficiency ACGSm_iso2_enzyme [cytoplasm]
   Genes: ARG7

7. allophanate hydrolase, EC 3.5.1.54, 6.3.4.6
   3 H+ + H2O + urea-1-carboxylic acid => 2 ammonium + 2 CO2 + fwd efficiency ALPHNH_enzyme  (cytoplasm)
   Genes: DUR12

8. arginase, EC 3.5.3.1
   H2O + L-arginine => ornithine + Urea + fwd efficiency ARGN_enzyme  (cytoplasm)
   Genes: CAR1

9. ornithine carbamoyltransferase, EC 2.1.3.3
   carbamoyl phosphate + ornithine => H+ + L-citrulline + phosphate + fwd efficiency OCBT_enzyme  (cytoplasm)
   Genes: ARG3

10. argininosuccinate synthase, EC 6.3.4.5
   ATP + L-aspartate + L-citrulline + rev efficiency ARGSS_enzyme <=> (N(omega)-L-arginino)succinic acid + AMP + diphosphate + H+ + fwd efficiency ARGSS_enzyme  (cytoplasm)
   Genes: ARG1
   Evidence: PMID 35347

11. argininosuccinate lyase, EC 4.3.2.1
   (N(omega)-L-arginino)succinic acid + rev efficiency ARGSL_enzyme <=> fumarate + L-arginine + fwd efficiency ARGSL_enzyme  (cytoplasm)
   Genes: ARG4

12. urea carboxylase, EC 3.5.1.54, 6.3.4.6
   ATP + bicarbonate + Urea => ADP + H+ + phosphate + urea-1-carboxylic acid + fwd efficiency UREASE_enzyme  (cytoplasm)
   Genes: DUR12

Genes: ARG56, ARG8, DUR12, CAR1, ARG4, ARG1, ARG3, ARG7, ARG2